Fatty acid elongation (even-chain) in Homo sapiens
Subsystem of Generic genome-scale metabolic model of Homo sapiens (QuantitativeBiology/ai-hackathon-humangem), a genome-scale metabolic model of Homo sapiens. It holds 20 reactions and 15 genes.

1. very-long-chain 3-oxoacyl-CoA synthase (malonyl-CoA), EC 2.3.1.199
   H+ + malonyl-CoA + palmitoyl-CoA → 3-oxooctadecanoyl-CoA + CO2 + CoA  (cytosol)
   Genes: ELOVL5 or ELOVL1 or ELOVL4 or ELOVL3 or ELOVL7 or ELOVL6 or ELOVL2
   Evidence: PMID 16564093, 19505953, 17583696, 12032166, 11567032

2. 3-hydroxyoctadecanoyl-CoA:NADP+ oxidoreductase, EC 1.1.1.330
   3-oxooctadecanoyl-CoA + H+ + NADPH → 3-hydroxyoctadecanoyl-CoA + NADP+  (cytosol)
   Genes: HSD17B12
   Evidence: PMID 10479480, 12482854

3. very-long-chain (3R)-3-hydroxyacyl-CoA dehydratase (3-hydroxyoctadecanoyl-CoA), EC 4.2.1.134
   3-hydroxyoctadecanoyl-CoA → (2E)-octadecenoyl-CoA + H2O  (cytosol)
   Genes: HACD3 or HIGD2A or HACD1 or HACD4 or HACD2
   Evidence: PMID 16564093, 4379659

4. octadecanoyl-CoA:NADP+ trans-2-oxidoreductase, EC 1.3.1.93
   (2E)-octadecenoyl-CoA + H+ + NADPH → NADP+ + stearoyl-CoA  (cytosol)
   Genes: TECR or TECRL
   Evidence: PMID 12482854, 10479480

5. very-long-chain 3-oxoacyl-CoA synthase (malonyl-CoA), EC 2.3.1.199
   H+ + malonyl-CoA + stearoyl-CoA → 3-oxoeicosanoyl-CoA + CO2 + CoA  (cytosol)
   Genes: ELOVL5 or ELOVL1 or ELOVL4 or ELOVL3 or ELOVL7 or ELOVL6 or ELOVL2
   Evidence: PMID 10479480

6. hydroxysteroid 17-beta dehydrogenase (3-oxoeicosanoyl-CoA), EC 1.1.1.330
   3-oxoeicosanoyl-CoA + H+ + NADPH → 3-hydroxyeicosanoyl-CoA + NADP+  (cytosol)
   Genes: HSD17B12
   Evidence: PMID 10479480

7. very-long-chain (3R)-3-hydroxyacyl-CoA dehydratase (3-hydroxyeicosanoyl-CoA), EC 4.2.1.134
   3-hydroxyeicosanoyl-CoA → (2E)-eicosenoyl-CoA + H2O  (cytosol)
   Genes: HACD3 or HIGD2A or HACD1 or HACD4 or HACD2
   Evidence: PMID 10479480

8. very-long-chain enoyl-CoA reductase ((2E)-eicosenoyl-CoA), EC 1.3.1.93
   (2E)-eicosenoyl-CoA + H+ + NADPH → eicosanoyl-CoA + NADP+  (cytosol)
   Genes: TECR or TECRL
   Evidence: PMID 10479480

9. very-long-chain 3-oxoacyl-CoA synthase (eicosanoyl-CoA), EC 2.3.1.199
   eicosanoyl-CoA + H+ + malonyl-CoA → 3-oxodocosanoyl-CoA + CO2 + CoA  (cytosol)
   Genes: ELOVL5 or ELOVL1 or ELOVL4 or ELOVL3 or ELOVL7 or ELOVL6 or ELOVL2
   Evidence: PMID 10479480, 19826053

10. hydroxysteroid 17-beta dehydrogenase (3-oxodocosanoyl-CoA), EC 1.1.1.330
   3-oxodocosanoyl-CoA + H+ + NADPH → 3-hydroxydocosanoyl-CoA + NADP+  (cytosol)
   Genes: HSD17B12
   Evidence: PMID 10479480

11. very-long-chain (3R)-3-hydroxyacyl-CoA dehydratase (3-hydroxydocosanoyl-CoA), EC 4.2.1.134
   3-hydroxydocosanoyl-CoA → (2E)-docosenoyl-CoA + H2O  (cytosol)
   Genes: HACD3 or HIGD2A or HACD1 or HACD4 or HACD2
   Evidence: PMID 10479480

12. very-long-chain enoyl-CoA reductase ((2E)-docosenoyl-CoA), EC 1.3.1.93
   (2E)-docosenoyl-CoA + H+ + NADPH → docosanoyl-CoA + NADP+  (cytosol)
   Genes: TECR or TECRL
   Evidence: PMID 10479480

13. very-long-chain 3-oxoacyl-CoA synthase (docosanoyl-CoA), EC 2.3.1.199
   docosanoyl-CoA + H+ + malonyl-CoA → 3-oxotetracosanoyl-CoA + CO2 + CoA  (cytosol)
   Genes: ELOVL5 or ELOVL1 or ELOVL4 or ELOVL3 or ELOVL7 or ELOVL6 or ELOVL2
   Evidence: PMID 10479480

14. hydroxysteroid 17-beta dehydrogenase (3-oxotetracosanoyl-CoA), EC 1.1.1.330
   3-oxotetracosanoyl-CoA + H+ + NADPH → 3-hydroxytetracosanoyl-CoA + NADP+  (cytosol)
   Genes: HSD17B12
   Evidence: PMID 10479480

15. very-long-chain (3R)-3-hydroxyacyl-CoA dehydratase (3-hydroxytetracosanoyl-CoA), EC 4.2.1.134
   3-hydroxytetracosanoyl-CoA → (2E)-tetracosenoyl-CoA + H2O  (cytosol)
   Genes: HACD3 or HIGD2A or HACD1 or HACD4 or HACD2
   Evidence: PMID 10479480

16. very-long-chain enoyl-CoA reductase ((2E)-tetracosenoyl-CoA), EC 1.3.1.93
   (2E)-tetracosenoyl-CoA + H+ + NADPH → NADP+ + tetracosanoyl-CoA  (cytosol)
   Genes: TECR or TECRL
   Evidence: PMID 10479480

17. very-long-chain 3-oxoacyl-CoA synthase (malonyl-CoA), EC 2.3.1.199
   H+ + malonyl-CoA + tetracosanoyl-CoA → 3-oxohexacosanoyl-CoA + CO2 + CoA  (cytosol)
   Genes: ELOVL5 or ELOVL1 or ELOVL4 or ELOVL3 or ELOVL7 or ELOVL6 or ELOVL2
   Evidence: PMID 18728184, 16036915

18. hydroxysteroid 17-beta dehydrogenase (3-oxohexacosanoyl-CoA), EC 1.1.1.330
   3-oxohexacosanoyl-CoA + H+ + NADPH → 3-hydroxyhexacosanoyl-CoA + NADP+  (cytosol)
   Genes: HSD17B12

19. very-long-chain (3R)-3-hydroxyacyl-CoA dehydratase (3-hydroxyhexacosanoyl-CoA), EC 4.2.1.134
   3-hydroxyhexacosanoyl-CoA → (2E)-hexacosenoyl-CoA + H2O  (cytosol)
   Genes: HACD3 or HIGD2A or HACD1 or HACD4 or HACD2

20. very-long-chain enoyl-CoA reductase ((2E)-hexacosenoyl-CoA), EC 1.3.1.93
   (2E)-hexacosenoyl-CoA + H+ + NADPH → hexacosanoyl-CoA + NADP+  (cytosol)
   Genes: TECR or TECRL